One subsystem of Path2Models BMID000000142010, a genome-scale metabolic model of Rhizobium etli (strain CIAT 652): 7 reactions and 13 genes.
The model assigns no subsystems; reactions are grouped by the KEGG pathway of their KEGG reaction, so a group may be only a fragment of its pathway. Arrows are two-way because the pipeline did not curate directions.

- H2O + hydrogen phosphonatoacetate(2-) <=> H(+) + acetate + phosphate in the intracellular. Phosphonoacetate phosphonohydrolase (EC 3.11.1.2), encoded by RHECIAT_CH0002254.
- H(+) + CoA + N-acetyl demethylphosphinothricin <=> acetyl-CoA(4-) + demethyl-phosphinothricin in the intracellular. acetyl-CoA:demethylphosphinothricin N-acetyltransferase (EC 2.3.1.-), encoded by RHECIAT_CH0001322 or RHECIAT_CH0004224.
- (2-aminoethyl)phosphonic acid zwitterion <=> 1-hydroxy-2-aminoethylphosphonic acid in the intracellular. R04249 (EC 1.1.99.-), encoded by RHECIAT_CH0001803 or RHECIAT_PA0000226.
- H(+) + methylphosphonate + ATP <=> alpha-D-ribose 1-methylphosphonate 5-triphosphate + adenine in the intracellular. RXN0-6732.c (EC 2.7.8.37), encoded by RHECIAT_CH0000206 or RHECIAT_CH0000209 or RHECIAT_CH0000210 or RHECIAT_CH0000211.
- 2 H(+) + diphosphate(3-) + alpha-D-ribose 1-methylphosphonate 5-phosphate <=> alpha-D-ribose 1-methylphosphonate 5-triphosphate + H2O in the intracellular. RXN0-6733.c (EC 3.6.1.63), encoded by RHECIAT_CH0000199 or RHECIAT_CH0001554.
- alpha-D-ribose 1-methylphosphonate 5-phosphate <=> kegg_C20440 + methane in the intracellular. alpha-D-Ribose 1-methylphosphonate 5-phosphate <=> alpha-D-Ribose-1,2-cyclic-phosphate-5-phosphate + Methane (EC 4.7.1.1), encoded by RHECIAT_CH0000208.
- kegg_C20440 + H2O <=> alpha-D-ribose 1,5-bisphosphate in the intracellular. alpha-D-Ribose-1,2-cyclic-phosphate-5-phosphate + H2O <=> D-Ribose 1,5-bisphosphate (EC 3.1.4.55), encoded by RHECIAT_CH0002240.

Subsystem: Phosphonate and phosphinate metabolism